Starch and sucrose metabolism in Borreliella afzelii HLJ01
Subsystem of KBase model GCF_000304735.1, a genome-scale metabolic model of Borreliella afzelii HLJ01. It holds 3 reactions and 1 gene.
The model file names no subsystems; reactions are grouped by the subsystem or pathway that their identifiers have in BiGG, VMH, KEGG or MetaCyc, so a group may be only a fragment of its pathway.

1. Amylomaltase (maltotriose) (rxn08126_c0), EC 2.4.1.25, 2.4.1.8, 3.2.1.20
   Maltose + Amylotriose <=> D-Glucose + Maltotetraose  (cytosol)
   Genes: BAFHLJ01_RS00790

2. Amylomaltase (maltotetraose) (rxn08127_c0), EC 2.4.1.25, 2.4.1.8, 3.2.1.20
   Maltose + Maltotetraose <=> D-Glucose + Maltopentaose  (cytosol)
   Genes: BAFHLJ01_RS00790

3. Amylomaltase (maltopentaose) (rxn08128_c0), EC 2.4.1.25, 2.4.1.8, 3.2.1.20
   Maltose + Maltopentaose <=> D-Glucose + Maltohexaose  (cytosol)
   Genes: BAFHLJ01_RS00790